Tryptophan metabolism in an organism or community that the file does not name
Subsystem of MYb121 (Mvgnu/glyclact), a genome-scale metabolic model of an organism or community that the file does not name. It holds 3 reactions and 2 genes.
The model file names no subsystems; reactions are grouped by the subsystem or pathway that their identifiers have in BiGG, VMH, KEGG or MetaCyc, so a group may be only a fragment of its pathway.

reaction | equation | compartment | EC | gene rule | PMID
Aldehyde dehydrogenase (indole-3-acetaldehyde, NAD) | H2O + Indole 3 acetaldehyde + NAD+ -> 2 H+ + Indole 3 acetate + NADH | cytosol | 1.2.1.3 | IDEJOOOH_01867 | -
ODH2E | 2 Oxoadipate + CoA + NAD+ -> CO2 + Glutaryl-CoA mitochondria + NADH | cytosol | - | - | -
Tryptophan transaminase | 2-Oxoglutarate + L-Tryptophan <-> L-Glutamate + Indolepyruvate | cytosol | 2.6.1.27 | IDEJOOOH_04032 | -

Genes: IDEJOOOH_01867, IDEJOOOH_04032